243273.25 (emmamglass/ProbioticsAndWomensHealth): genome-scale metabolic model of Mycoplasmoides genitalium G37
File 243273.25.sbml in the GitHub repository emmamglass/ProbioticsAndWomensHealth.

The model has 493 reactions, 546 metabolites and 123 genes. Metabolites by compartment: cytosol 498, extracellular 48.
The model file names no subsystems; reactions are grouped by the subsystem or pathway that their identifiers have in BiGG, VMH, KEGG or MetaCyc, so a group may be only a fragment of its pathway.

Subsystems (reactions, genes):
- Reactions with no subsystem: 81, 18
- Exchange and demand reactions: 49, 0
- Pyrimidine metabolism: 43, 19
- Transport: 42, 0
- Purine metabolism: 35, 19
- Glycolysis / Gluconeogenesis: 18, 15
- One carbon pool by folate: 10, 5
- Nicotinate and nicotinamide metabolism: 10, 8
- Lysine biosynthesis: 9, 1
- Drug metabolism - other enzymes: 8, 5
- Peptidoglycan biosynthesis: 8, 1
- Phenylalanine metabolism: 7, 4
- Fatty acid elongation: 7, 1
- Pentose phosphate pathway: 6, 5
- Fructose and mannose metabolism: 6, 6
- Glycerophospholipid metabolism: 6, 5
- Pantothenate and CoA biosynthesis: 6, 1
- Galactose metabolism: 6, 3
- Valine, leucine and isoleucine degradation: 6, 1
- Amino sugar and nucleotide sugar metabolism: 6, 1
- Glycerolipid metabolism: 5, 5
- Glycine, serine and threonine metabolism: 5, 4
- Terpenoid backbone biosynthesis: 5, 1
- Riboflavin metabolism: 4, 4
- Cysteine and methionine metabolism: 4, 3
- Methane metabolism: 4, 5
- Propanoate metabolism: 4, 3
- Glutathione metabolism: 3, 2
- Selenocompound metabolism: 3, 6
- Thiamine metabolism: 3, 3
- Pyruvate metabolism: 3, 3
- muropeptide degradation: 3, 0
- D-Glutamine and D-glutamate metabolism: 3, 0
- Aminoacyl-tRNA biosynthesis: 2, 3
- Ubiquinone and other terpenoid-quinone biosynthesis: 2, 2
- Phenylalanine, tyrosine and tryptophan biosynthesis: 2, 2
- Nitrogen metabolism: 2, 1
- Alanine, aspartate and glutamate metabolism: 2, 1
- Carbon fixation in photosynthetic organisms: 2, 2
- Taurine and hypotaurine metabolism: 2, 2
- Lipoic acid metabolism: 2, 1
- beta-Alanine metabolism: 2, 1
- pyoverdine I biosynthesis: 2, 0
- NAD de novo biosynthesis II (from tryptophan): 2, 0
- archaetidylserine and archaetidylethanolamine biosynthesis: 2, 0
- Valine, leucine and isoleucine biosynthesis: 2, 0
- capsaicin biosynthesis: 2, 0
- Vitamin B6 metabolism: 1, 1
- Sulfur metabolism: 1, 2
- pyruvate fermentation to acetate and lactate I: 1, 4
- Glyoxylate and dicarboxylate metabolism: 1, 1
- superpathway of cytosolic glycolysis (plants), pyruvate dehydrogenase and TCA cycle: 1, 1
- molybdenum cofactor biosynthesis: 1, 2
- Pentose and glucuronate interconversions: 1, 1
- glycerol degradation V: 1, 1
- Biosynthesis of ansamycins: 1, 1
- Porphyrin and chlorophyll metabolism: 1, 1
- Fatty Acid Degradation: 1, 1
- unsaturated, even numbered fatty acid beta-oxidation: 1, 1
- L-lysine degradation IX: 1, 0
- superpathway of branched chain amino acid biosynthesis: 1, 0
- nitrate reduction I (denitrification): 1, 0
- nitrite-dependent anaerobic methane oxidation: 1, 0
- L-methionine degradation II: 1, 0
- L-lysine biosynthesis I: 1, 0
- anhydromuropeptides recycling II: 1, 0
- Bisphenol degradation: 1, 0
- hydrogen production I: 1, 0
- L-methionine biosynthesis IV (archaea): 1, 0
- dimethyl sulfide biosynthesis from methionine: 1, 0
- polyisoprenoid biosynthesis (E. coli): 1, 0
- nitrogen fixation II (flavodoxin): 1, 0
- L-lysine degradation XI (mammalian): 1, 0
- mevalonate pathway II (archaea): 1, 0
- poly(ribitol phosphate) wall teichoic acid biosynthesis I (B. subtilis): 1, 0
- indole-3-acetate degradation: 1, 0
- enterobacterial common antigen biosynthesis: 1, 0
- assimilatory sulfate reduction II: 1, 0
- orthanilate degradation: 1, 0
- Tryptophan metabolism: 1, 0
- Monoterpenoid biosynthesis: 1, 0
- nitrogen fixation I (ferredoxin): 1, 0
- Chlorocyclohexane and chlorobenzene degradation: 1, 0
- 2-amino-3-carboxymuconate semialdehyde degradation to glutaryl-CoA: 1, 0
- 4-aminophenol degradation: 1, 0
- Carbon fixation pathways in prokaryotes: 1, 0
- iron reduction and absorption: 1, 0
- D-Alanine metabolism: 1, 0
- Benzoate degradation: 1, 0
- oxalate degradation I: 1, 0
- Tyrosine metabolism: 1, 0
- orcinol degradation: 1, 0
- L-leucine degradation I: 1, 0
- toluene degradation IV (aerobic) (via catechol): 1, 0

Biomass reaction Biomass Reaction: 0.4 Protein biosynthesis + 0.15 RNA transcription + 0.05 DNA replication + 0.05 Lipid + 0.2 Cell Wall polymer + 0.2 Cofactor Pool + 20 H2O + 20 ATP => Biomass + 20 ADP + 20 Phosphate